CS_bin_20_pep (JianfengLiu1/Biohydrogen_GEMs_iMeta): Exchange and demand reactions
Organism: an organism or community that the file does not name
125 reactions.

Boundary reactions, extracellular space, leaves the system: 1,5-Diaminopentane; D-Glycerate 2-phosphate; 3 AMP; 4-Aminobutanoate; 4-Aminobutanal; 4-Amino-5-hydroxymethyl-2-methylpyrimidine; 4-Hydroxy-benzyl alcohol; L-alanine-D-glutamate-meso-2,6-diaminoheptanedioate; 3 Hydroxydodecanoic acid; 3 hydroxyoctanoic acid; Acetaldehyde; Acetone; R Acetoin; D-Alanine; L-Alanine; L-Arginine; L-Asparagine; L-Aspartate; Beta alanyl beta alanine; Benzaldehyde; Methanethiol; Chorismate; Citrate; CO2; Carbon monoxide; Coenzyme A; L-Cysteine; Decanoate (n-C10:0); Ethanol; Flavin adenine dinucleotide oxidized; Fe(III)dicitrate; Ferrypyoverdine P putida KT2440 specific; Folate; Formate; D-Glucose 1-phosphate; L-Glutamine; L-Glutamate; Glycine; Glycolate; Reduced glutathione; Guanine; Hexadecanoate (n-C16:0); L-Histidine; Hexanoate (n-C6:0); Hypoxanthine; L-Isoleucine; Myo-Inositol; L-Lactate; L-Leucine; L-Lysine; L-Malate; Methanol; D-Methionine; L-Methionine; Myo-Inositol hexakisphosphate; Methanesulfonate; Nicotinamide; O2; Octadecanoate (n-C18:0); Octadecenoate (n-C18:1); Octanoate (n-C8:0); Ornithine; L-Phenylalanine; L-Proline; Putrescine; Pyoverdine P putida specific; Riboflavin C17H20N4O6; L-Serine; Shikimate; Succinate; Taurine; Thiamin; L-Threonine; L-Tryptophan; Tetradecenoate (n-C14:1); L-Tyrosine; UDP-N-acetyl-3-O-(1-carboxyvinyl)-D-glucosamine; UMP; L-Valine; Xanthine; Maltose; D-Galacturonate; GLCN; L-Arabinose; Xylose; D-Mannitol; Glycerol; Coniferol; Benzoate; D-Fructose; D-Mannose; Acetate; TRHL; Pyruvate; Methanamine; CELB; Oxalate; Sucrose; Galactose; Xylan.
Boundary reactions, extracellular space, both ways: Arsenite; Arsenate; Calcium; Chloride; Co2+; Copper; Iron (Fe3+); Hydrogen; H2O; Hydrogen sulfide; H+; Potassium; Magnesium; Manganese; Sodium; Ammonium; Nickel; Nitrite; Phosphate; Sulfite; Sulfate; Zinc.
Boundary reactions, cytosol, leaves the system: Aminoacetaldehyde; Siroheme; Glycolaldehyde.